A KEGG organism pathway
Organism: Borreliella lanei (Prokaryotes > Bacteria > Spirochaetota > Borreliella) (part 1 of 2)
Derived from the reference map by orthology, which does not show that the pathway is active here.

Reaction sequence 1:
(1) Glycerone phosphate <=> D-Glyceraldehyde 3-phosphate. D-Glyceraldehyde 3-phosphate <=> Glycerone phosphate (R01015, EC 5.3.1.1). Catalysed by triosephosphate isomerase (TIM): tpiA (QIA23_00795).
(2) D-Glyceraldehyde 3-phosphate <=> 3-Phospho-D-glyceroyl phosphate. D-Glyceraldehyde 3-phosphate + Orthophosphate + NAD+ <=> 3-Phospho-D-glyceroyl phosphate + NADH + H+ (R01061, EC 1.2.1.12). Catalysed by glyceraldehyde 3-phosphate dehydrogenase (phosphorylating): gap (QIA23_00805).
(3) 3-Phospho-D-glyceroyl phosphate <=> 3-Phospho-D-glycerate. ATP + 3-Phospho-D-glycerate <=> ADP + 3-Phospho-D-glyceroyl phosphate (R01512, EC 2.7.2.3). Catalysed by phosphoglycerate kinase: QIA23_00800.
(4) 3-Phospho-D-glycerate <=> 2-Phospho-D-glycerate. 2-Phospho-D-glycerate <=> 3-Phospho-D-glycerate (R01518, EC 5.4.2.11). Catalysed by 2,3-bisphosphoglycerate-dependent phosphoglycerate mutase: gpmA (QIA23_03845).
(5) 2-Phospho-D-glycerate <=> Phosphoenolpyruvate. 2-Phospho-D-glycerate <=> Phosphoenolpyruvate + H2O (R00658, EC 4.2.1.11). Catalysed by enolase 1/2/3: eno (QIA23_02180).
(6) Phosphoenolpyruvate <=> Pyruvate. ATP + Pyruvate <=> ADP + Phosphoenolpyruvate (R00200, EC 2.7.1.40). Catalysed by pyruvate kinase: pyk (QIA23_02235).

Reaction sequence 2:
(1) UMP <=> UDP. ATP + UMP <=> ADP + UDP (R00158, EC 2.7.4.22). Catalysed by uridylate kinase: pyrH (QIA23_03375).
(2) UDP <=> UTP. ATP + UDP <=> ADP + UTP (R00156, EC 2.7.4.6). Catalysed by nucleoside-diphosphate kinase: QIA23_02845.
(3) UTP <=> CTP. ATP + UTP + Ammonia <=> ADP + Orthophosphate + CTP (R00571, EC 6.3.4.2). Catalysed by CTP synthase: pyrG (QIA23_03395). Alternatively: ATP + UTP + L-Glutamine + H2O <=> ADP + Orthophosphate + CTP + L-Glutamate (R00573, EC 6.3.4.2). Catalysed by CTP synthase: pyrG.
(4) CTP <=> CDP. ATP + CDP <=> ADP + CTP (R00570, EC 2.7.4.6). Catalysed by nucleoside-diphosphate kinase: QIA23_02845.

Reaction sequence 3:
(1) beta-D-Glucose 6-phosphate <=> D-Glucono-1,5-lactone 6-phosphate. beta-D-Glucose 6-phosphate + NADP+ <=> D-Glucono-1,5-lactone 6-phosphate + NADPH + H+ (R02736, EC 1.1.1.363, 1.1.1.49). Catalysed by glucose-6-phosphate 1-dehydrogenase: zwf (QIA23_03735). Alternatively: beta-D-Glucose 6-phosphate + NAD+ <=> D-Glucono-1,5-lactone 6-phosphate + NADH + H+ (R10907, EC 1.1.1.363). Catalysed by glucose-6-phosphate 1-dehydrogenase: zwf.
(2) D-Glucono-1,5-lactone 6-phosphate <=> 6-Phospho-D-gluconate. D-Glucono-1,5-lactone 6-phosphate + H2O <=> 6-Phospho-D-gluconate (R02035, EC 3.1.1.31). Catalysed by 6-phosphogluconolactonase: pgl (QIA23_01625).
(3) 6-Phospho-D-gluconate <=> D-Ribulose 5-phosphate. 6-Phospho-D-gluconate + NADP+ <=> D-Ribulose 5-phosphate + CO2 + NADPH + H+ (R01528, EC 1.1.1.44). Catalysed by 6-phosphogluconate dehydrogenase: gnd (QIA23_03320). Alternatively: 6-Phospho-D-gluconate + NAD+ <=> D-Ribulose 5-phosphate + CO2 + NADH + H+ (R10221, EC 1.1.1.343). Catalysed by 6-phosphogluconate dehydrogenase: gnd.

Reaction sequence 4:
(1) Pantothenate <=> D-4'-Phosphopantothenate. ATP + Pantothenate <=> ADP + D-4'-Phosphopantothenate (R03018, EC 2.7.1.33). Catalysed by type III pantothenate kinase: QIA23_03145.
(2) D-4'-Phosphopantothenate <=> (R)-4'-Phosphopantothenoyl-L-cysteine. CTP + D-4'-Phosphopantothenate + L-Cysteine <=> CMP + Diphosphate + (R)-4'-Phosphopantothenoyl-L-cysteine (R04231, EC 6.3.2.5). Catalysed by phosphopantothenoylcysteine decarboxylase / phosphopantothenate---cysteine ligase: coaBC (QIA23_04630).
(3) (R)-4'-Phosphopantothenoyl-L-cysteine <=> Pantetheine 4'-phosphate. (R)-4'-Phosphopantothenoyl-L-cysteine <=> Pantetheine 4'-phosphate + CO2 (R03269, EC 4.1.1.36). Catalysed by phosphopantothenoylcysteine decarboxylase / phosphopantothenate---cysteine ligase: coaBC.
(4) Pantetheine 4'-phosphate <=> Dephospho-CoA. ATP + Pantetheine 4'-phosphate <=> Diphosphate + Dephospho-CoA (R03035, EC 2.7.7.3). Catalysed by pantetheine-phosphate adenylyltransferase: coaD (QIA23_04060).
(5) Dephospho-CoA <=> CoA. ATP + Dephospho-CoA <=> ADP + CoA (R00130, EC 2.7.1.24). Catalysed by dephospho-CoA kinase: coaE (QIA23_03250).

Reaction sequence 5:
(1) Acetyl-CoA <=> Acetyl phosphate. Acetyl-CoA + Orthophosphate <=> CoA + Acetyl phosphate (R00230, EC 2.3.1.8). Catalysed by phosphate acetyltransferase: pta (QIA23_03465).
(2) Acetyl phosphate <=> Acetate. ATP + Acetate <=> ADP + Acetyl phosphate (R00315, EC 2.7.2.1). Catalysed by acetate kinase: QIA23_03655.

Reaction sequence 6 (genes listed for only part of it):
(1) alpha-D-Glucose <=> alpha-D-Glucose 6-phosphate. Reaction R01786 or R02189 or R09085. No gene is listed for this step.
(2) alpha-D-Glucose 6-phosphate <=> D-Fructose 6-phosphate (R13199, EC 5.3.1.9). Catalysed by glucose-6-phosphate isomerase: QIA23_04210.
(3) D-Fructose 6-phosphate <=> D-Fructose 1,6-bisphosphate. ATP + D-Fructose 6-phosphate <=> ADP + D-Fructose 1,6-bisphosphate (R00756, EC 2.7.1.11). Catalysed by 6-phosphofructokinase 1: QIA23_04195.
(4) D-Fructose 1,6-bisphosphate <=> Glycerone phosphate + D-Glyceraldehyde 3-phosphate (R01068, EC 4.1.2.13). Catalysed by fructose-bisphosphate aldolase, class II: fbaA (QIA23_02730).
(5) Glycerone phosphate <=> D-Glyceraldehyde 3-phosphate. Reaction R01015 (tpiA), as in step 1 of reaction sequence 1.
(6) D-Glyceraldehyde 3-phosphate <=> 3-Phospho-D-glyceroyl phosphate. Reaction R01061 (gap), as in step 2 of reaction sequence 1.
(7) 3-Phospho-D-glyceroyl phosphate <=> 3-Phospho-D-glycerate. Reaction R01512 (QIA23_00800), as in step 3 of reaction sequence 1.
(8) 3-Phospho-D-glycerate <=> 2-Phospho-D-glycerate. Reaction R01518 (gpmA), as in step 4 of reaction sequence 1.
(9) 2-Phospho-D-glycerate <=> Phosphoenolpyruvate. Reaction R00658 (eno), as in step 5 of reaction sequence 1.
(10) Phosphoenolpyruvate <=> Pyruvate. Reaction R00200 (pyk), as in step 6 of reaction sequence 1.

Reaction sequence 7 (genes listed for only part of it):
(1) beta-D-Glucose 6-phosphate <=> D-Glucono-1,5-lactone 6-phosphate. Reaction R02736 (zwf), as in step 1 of reaction sequence 3. Alternatively: Reaction R10907 (zwf), as in step 1 of reaction sequence 3.
(2) D-Glucono-1,5-lactone 6-phosphate <=> 6-Phospho-D-gluconate. Reaction R02035 (pgl), as in step 2 of reaction sequence 3.
(3) 6-Phospho-D-gluconate <=> D-Ribulose 5-phosphate. Reaction R01528 (gnd), as in step 3 of reaction sequence 3. Alternatively: Reaction R10221 (gnd), as in step 3 of reaction sequence 3.
(4) D-Ribulose 5-phosphate <=> D-Xylulose 5-phosphate. Reaction R01529. No gene is listed for this step.
(5) From the product of step 3: D-Ribulose 5-phosphate <=> D-Ribose 5-phosphate. D-Ribose 5-phosphate <=> D-Ribulose 5-phosphate (R01056, EC 5.3.1.6). Catalysed by ribose 5-phosphate isomerase A: rpiA (QIA23_03840).
(6) D-Ribose 5-phosphate + D-Xylulose 5-phosphate <=> Sedoheptulose 7-phosphate + D-Glyceraldehyde 3-phosphate. Reaction R01641. No gene is listed for this step.
(7) Sedoheptulose 7-phosphate + D-Glyceraldehyde 3-phosphate <=> D-Erythrose 4-phosphate + D-Fructose 6-phosphate. Reaction R08575. No gene is listed for this step.
(8) D-Erythrose 4-phosphate + D-Xylulose 5-phosphate <=> D-Fructose 6-phosphate + D-Glyceraldehyde 3-phosphate. Reaction R01067. No gene is listed for this step.
(9) D-Fructose 6-phosphate <=> alpha-D-Glucose 6-phosphate. Reaction R13199 (QIA23_04210), as in step 2 of reaction sequence 6.
(10) alpha-D-Glucose 6-phosphate <=> beta-D-Glucose 6-phosphate (R02739, EC 5.3.1.9). Catalysed by glucose-6-phosphate isomerase: QIA23_04210.

Reaction sequence 8 (genes listed for only part of it):
(1) Acetyl-CoA <=> Acetoacetyl-CoA. 2 Acetyl-CoA <=> CoA + Acetoacetyl-CoA (R00238, EC 2.3.1.9). Catalysed by acetyl-CoA C-acetyltransferase: QIA23_01060.
(2) Acetoacetyl-CoA + Acetyl-CoA <=> (S)-3-Hydroxy-3-methylglutaryl-CoA. (S)-3-Hydroxy-3-methylglutaryl-CoA + CoA <=> Acetyl-CoA + H2O + Acetoacetyl-CoA (R01978, EC 2.3.3.10). Catalysed by hydroxymethylglutaryl-CoA synthase: QIA23_03970.
(3) (S)-3-Hydroxy-3-methylglutaryl-CoA <=> (R)-Mevalonate. Reaction R02082. No gene is listed for this step.
(4) (R)-Mevalonate <=> (R)-5-Phosphomevalonate. ATP + (R)-Mevalonate <=> ADP + (R)-5-Phosphomevalonate (R02245, EC 2.7.1.36). Catalysed by mevalonate kinase: mvk (QIA23_03995).
(5) (R)-5-Phosphomevalonate <=> (R)-5-Diphosphomevalonate. ATP + (R)-5-Phosphomevalonate <=> ADP + (R)-5-Diphosphomevalonate (R03245, EC 2.7.4.2). Catalysed by phosphomevalonate kinase: QIA23_03990.
(6) (R)-5-Diphosphomevalonate <=> Isopentenyl diphosphate. ATP + (R)-5-Diphosphomevalonate <=> ADP + Orthophosphate + Isopentenyl diphosphate + CO2 (R01121, EC 4.1.1.33). Catalysed by diphosphomevalonate decarboxylase: mvaD (QIA23_03985).
(7) Isopentenyl diphosphate <=> Dimethylallyl diphosphate (R01123, EC 5.3.3.2). Catalysed by isopentenyl-diphosphate Delta-isomerase: fni (QIA23_03975).

Reaction sequence 9 (genes listed for only part of it):
(1) IMP <=> Xanthosine 5'-phosphate. IMP + NAD+ + H2O <=> Xanthosine 5'-phosphate + NADH + H+ (R01130, EC 1.1.1.205). Catalysed by IMP dehydrogenase: QIA23_00080.
(2) Xanthosine 5'-phosphate <=> GMP. ATP + Xanthosine 5'-phosphate + Ammonia <=> AMP + Diphosphate + GMP (R01230, EC 6.3.5.2). Catalysed by GMP synthase (glutamine-hydrolysing): guaA (QIA23_00085). Alternatively: ATP + Xanthosine 5'-phosphate + L-Glutamine + H2O <=> AMP + Diphosphate + GMP + L-Glutamate (R01231, EC 6.3.5.2). Catalysed by GMP synthase (glutamine-hydrolysing): guaA.
(3) GMP <=> GDP. Reaction R00332. No gene is listed for this step.
(4) GDP <=> GTP. ATP + GDP <=> ADP + GTP (R00330, EC 2.7.4.6). Catalysed by nucleoside-diphosphate kinase: QIA23_02845.

Reaction sequence 10 (genes listed for only part of it):
(1) ADP <=> dADP. Reaction R02017. No gene is listed for this step.
(2) dADP <=> dATP. ATP + dADP <=> ADP + dATP (R01137, EC 2.7.4.6). Catalysed by nucleoside-diphosphate kinase: QIA23_02845.
(3) New starting compound: GDP <=> dGDP. Reaction R02019. No gene is listed for this step.
(4) dGDP <=> dGTP. ATP + dGDP <=> ADP + dGTP (R01857, EC 2.7.4.6). Catalysed by nucleoside-diphosphate kinase: QIA23_02845.
(5) New starting compound: CDP <=> dCDP. Reaction R02024. No gene is listed for this step.
(6) dCDP <=> dCTP. ATP + dCDP <=> ADP + dCTP (R02326, EC 2.7.4.6). Catalysed by nucleoside-diphosphate kinase: QIA23_02845.
(7) New starting compound: UDP <=> dUDP. Reaction R02018. No gene is listed for this step.
(8) dUDP <=> dUTP. ATP + dUDP <=> ADP + dUTP (R02331, EC 2.7.4.6). Catalysed by nucleoside-diphosphate kinase: QIA23_02845.

Reaction sequence 11 (genes listed for only part of it):
(1) UDP <=> dUDP. Reaction R02018. No gene is listed for this step.
(2) dUDP <=> dUTP. Reaction R02331 (QIA23_02845), as in step 8 of reaction sequence 10.
(3) dUTP <=> dUMP. Reaction R02100. No gene is listed for this step.
(4) dUMP <=> dTMP. 5,10-Methylenetetrahydrofolate + dUMP + NADPH + H+ <=> Tetrahydrofolate + dTMP + NADP+ (R06613, EC 2.1.1.148). Catalysed by thymidylate synthase (FAD): thyX (QIA23_00525).
(5) dTMP <=> dTDP. ATP + dTMP <=> ADP + dTDP (R02094, EC 2.7.4.9). Catalysed by dTMP kinase: tmk (QIA23_04535).
(6) dTDP <=> dTTP. ATP + dTDP <=> ADP + dTTP (R02093, EC 2.7.4.6). Catalysed by nucleoside-diphosphate kinase: QIA23_02845.

Reaction sequence 12 (genes listed for only part of it):
(1) Tetrahydrofolate <=> 5,10-Methylenetetrahydrofolate. 5,10-Methylenetetrahydrofolate + Glycine + H2O <=> Tetrahydrofolate + L-Serine (R00945, EC 2.1.2.1). Catalysed by glycine hydroxymethyltransferase: glyA (QIA23_03525).
(2) 5,10-Methylenetetrahydrofolate <=> 5,10-Methenyltetrahydrofolate. 5,10-Methylenetetrahydrofolate + NADP+ <=> 5,10-Methenyltetrahydrofolate + NADPH (R01220, EC 1.5.1.5). Catalysed by methylenetetrahydrofolate dehydrogenase (NADP+) / methenyltetrahydrofolate cyclohydrolase: QIA23_00655.
(3) 5,10-Methenyltetrahydrofolate <=> 10-Formyltetrahydrofolate. 5,10-Methenyltetrahydrofolate + H2O <=> 10-Formyltetrahydrofolate + H+ (R01655, EC 3.5.4.9). Catalysed by methylenetetrahydrofolate dehydrogenase (NADP+) / methenyltetrahydrofolate cyclohydrolase: QIA23_00655.
(4) 10-Formyltetrahydrofolate <=> Tetrahydrofolate. Reaction R00943. No gene is listed for this step.

Reaction sequence 13 (genes listed for only part of it):
(1) L-Methionine <=> S-Adenosyl-L-methionine. Orthophosphate + Diphosphate + S-Adenosyl-L-methionine <=> ATP + L-Methionine + H2O (R00177, EC 2.5.1.6). Catalysed by S-adenosylmethionine synthetase: metK (QIA23_02365).
(2) S-Adenosyl-L-methionine <=> S-Adenosyl-L-homocysteine. Reaction R10404. No gene is listed for this step.
(3) S-Adenosyl-L-homocysteine <=> S-Ribosyl-L-homocysteine. S-Adenosyl-L-homocysteine + H2O <=> S-Ribosyl-L-homocysteine + Adenine (R00194, EC 3.2.2.9). Catalysed by adenosylhomocysteine nucleosidase: QIA23_02360, QIA23_03460, QIA23_04930.
(4) S-Ribosyl-L-homocysteine <=> L-Homocysteine. S-Ribosyl-L-homocysteine <=> (S)-4,5-Dihydroxypentane-2,3-dione + L-Homocysteine (R01291, EC 4.4.1.21). Catalysed by S-ribosylhomocysteine lyase: QIA23_02370.
(5) L-Homocysteine <=> L-Cystathionine. Reaction R10305. No gene is listed for this step.
(6) L-Cystathionine <=> L-Cysteine. Reaction R01001. No gene is listed for this step.

Reaction sequence 14 (genes listed for only part of it):
(1) IMP <=> N6-(1,2-Dicarboxyethyl)-AMP. Reaction R01135. No gene is listed for this step.
(2) N6-(1,2-Dicarboxyethyl)-AMP <=> AMP. Reaction R01083. No gene is listed for this step.
(3) AMP <=> ADP. ATP + AMP <=> 2 ADP (R00127, EC 2.7.4.3). Catalysed by adenylate kinase: QIA23_02575.
(4) ADP <=> ATP. ATP + NDP <=> ADP + Nucleoside triphosphate (R00331, EC 2.7.4.6). Catalysed by nucleoside-diphosphate kinase: QIA23_02845.

Reaction sequence 15 (genes listed for only part of it):
(1) D-Fructose 6-phosphate <=> D-Mannose 6-phosphate. D-Mannose 6-phosphate <=> D-Fructose 6-phosphate (R00772, EC 5.3.1.8). Catalysed by mannose-6-phosphate isomerase: manA (QIA23_02530).
(2) D-Mannose 6-phosphate <=> D-Mannose 1-phosphate (R01818, EC 5.4.2.8). Catalysed by phosphomannomutase: QIA23_04740.
(3) D-Mannose 1-phosphate <=> GDP-mannose. Reaction R00885. No gene is listed for this step.

Further reactions:
  3-Oxohexanoyl-CoA <=> Butanoyl-CoA + Acetyl-CoA. Acetyl-CoA + Butanoyl-CoA <=> CoA + 3-Oxohexanoyl-CoA (R01177, EC 2.3.1.9). Catalysed by acetyl-CoA C-acetyltransferase: QIA23_01060.
  D-Erythrose 4-phosphate + Glycerone phosphate <=> Sedoheptulose 1,7-bisphosphate. Sedoheptulose 1,7-bisphosphate <=> Glycerone phosphate + D-Erythrose 4-phosphate (R01829, EC 4.1.2.13). Catalysed by fructose-bisphosphate aldolase, class II: fbaA.
  5'-Methylthioadenosine <=> 5-Methylthio-D-ribose. 5'-Methylthioadenosine + H2O <=> Adenine + 5-Methylthio-D-ribose (R01401, EC 3.2.2.9). Catalysed by adenosylhomocysteine nucleosidase: QIA23_02360, QIA23_03460, QIA23_04930.
  5'-Methylthioadenosine <=> S-Methyl-5-thio-D-ribose 1-phosphate. 5'-Methylthioadenosine + Orthophosphate <=> Adenine + S-Methyl-5-thio-D-ribose 1-phosphate (R01402, EC 2.4.2.28). Catalysed by purine-nucleoside/S-methyl-5'-thioadenosine phosphorylase / adenosine deaminase: pgeF (QIA23_02865).
  L-Glutamate <=> L-Glutamyl-tRNA(Glu). tRNA(Glu) + L-Glutamate + ATP <=> L-Glutamyl-tRNA(Glu) + Diphosphate + AMP (R05578, EC 6.1.1.17). Catalysed by glutamyl-tRNA synthetase: gltX (QIA23_02345).
  2-Phosphoglycolate <=> Glycolate. 2-Phosphoglycolate + H2O <=> Glycolate + Orthophosphate (R01334, EC 3.1.3.18). Catalysed by phosphoglycolate phosphatase: QIA23_03935.
  Guanosine <=> alpha-D-Ribose 1-phosphate. Guanosine + Orthophosphate <=> Guanine + alpha-D-Ribose 1-phosphate (R02147, EC 2.4.2.1). Catalysed by purine-nucleoside/S-methyl-5'-thioadenosine phosphorylase / adenosine deaminase: pgeF.
  Nicotinate D-ribonucleotide <=> Deamino-NAD+. ATP + Nicotinate D-ribonucleotide <=> Diphosphate + Deamino-NAD+ (R03005, EC 2.7.7.18). Catalysed by nicotinate-nucleotide adenylyltransferase: nadD (QIA23_04475).
  Deamino-NAD+ <=> NAD+. ATP + Deamino-NAD+ + L-Glutamine + H2O <=> AMP + Diphosphate + NAD+ + L-Glutamate (R00257, EC 6.3.5.1). Catalysed by NAD+ synthase (glutamine-hydrolysing): nadE (QIA23_03120).
  Anthraniloyl-CoA <=> 2-Methylquinolin-4-ol. Anthraniloyl-CoA + 2 Malonyl-CoA <=> 2-Methylquinolin-4-ol + 3 CO2 + 3 CoA (R12049, EC 2.3.1.-). Catalysed by acyl carrier protein: acpP (QIA23_04070).
  D-Glucose 1-phosphate <=> UDP-glucose. UTP + D-Glucose 1-phosphate <=> Diphosphate + UDP-glucose (R00289, EC 2.7.7.9). Catalysed by UTP--glucose-1-phosphate uridylyltransferase: QIA23_00540, QIA23_01545.
  Adenosine <=> Inosine. Adenosine + H2O <=> Inosine + Ammonia (R01560, EC 3.5.4.4). Catalysed by purine-nucleoside/S-methyl-5'-thioadenosine phosphorylase / adenosine deaminase: pgeF.
  Inosine <=> Hypoxanthine. Inosine + Orthophosphate <=> Hypoxanthine + alpha-D-Ribose 1-phosphate (R01863, EC 2.4.2.1). Catalysed by purine-nucleoside/S-methyl-5'-thioadenosine phosphorylase / adenosine deaminase: pgeF.
  Thiamin monophosphate <=> Thiamine. Thiamin monophosphate + H2O <=> Thiamine + Orthophosphate (R02135, EC 3.1.3.100). Catalysed by ribosome biogenesis GTPase / thiamine phosphate phosphatase: rsgA (QIA23_01010).
  UDP-N-acetyl-alpha-D-glucosamine <=> UDP-N-acetyl-3-(1-carboxyvinyl)-D-glucosamine. Phosphoenolpyruvate + UDP-N-acetyl-alpha-D-glucosamine <=> UDP-N-acetyl-3-(1-carboxyvinyl)-D-glucosamine + Orthophosphate (R00660, EC 2.5.1.7). Catalysed by UDP-N-acetylglucosamine 1-carboxyvinyltransferase: murA (QIA23_02890).
  UDP-N-acetyl-3-(1-carboxyvinyl)-D-glucosamine <=> UDP-N-acetylmuramate. UDP-N-acetylmuramate + NAD+ <=> UDP-N-acetyl-3-(1-carboxyvinyl)-D-glucosamine + NADH + H+ (R03191, EC 1.3.1.98). Catalysed by UDP-N-acetylmuramate dehydrogenase: murB (QIA23_03510).
  UDP-N-acetyl-3-(1-carboxyvinyl)-D-glucosamine <=> UDP-N-acetylmuramate. UDP-N-acetylmuramate + NADP+ <=> UDP-N-acetyl-3-(1-carboxyvinyl)-D-glucosamine + NADPH + H+ (R03192, EC 1.3.1.98). Catalysed by UDP-N-acetylmuramate dehydrogenase: murB.
  Carbamoyl phosphate <=> L-Citrulline. Carbamoyl phosphate + L-Ornithine <=> Orthophosphate + L-Citrulline (R01398, EC 2.1.3.3). Catalysed by ornithine carbamoyltransferase: argF (QIA23_04780).
  sn-Glycerol 3-phosphate <=> 1-Acyl-sn-glycerol 3-phosphate. sn-Glycerol 3-phosphate + Acyl-CoA <=> 1-Acyl-sn-glycerol 3-phosphate + CoA (R00851, EC 2.3.1.15). Catalysed by glycerol-3-phosphate O-acyltransferase: QIA23_02135.
  1-Acyl-sn-glycerol 3-phosphate <=> Phosphatidate. Phosphatidate + CoA <=> 1-Acyl-sn-glycerol 3-phosphate + Acyl-CoA (R02241, EC 2.3.1.51). Catalysed by 1-acyl-sn-glycerol-3-phosphate acyltransferase: QIA23_00710.
  Phosphatidate <=> CDP-diacylglycerol. CTP + Phosphatidate <=> Diphosphate + CDP-diacylglycerol (R01799, EC 2.7.7.41). Catalysed by phosphatidate cytidylyltransferase: QIA23_01110.
  Starch <=> D-Glucose 1-phosphate. Starch + Orthophosphate <=> Amylose + D-Glucose 1-phosphate (R02111, EC 2.4.1.1). Catalysed by 4-alpha-glucanotransferase: malQ (QIA23_01330).
  UDP-glucuronate <=> UDP-D-galacturonate (R01385, EC 5.1.3.6). Catalysed by UDP-glucuronate 4-epimerase: QIA23_02725.
  Hexadecanoic acid <=> Palmitoyl-CoA. ATP + Hexadecanoic acid + CoA <=> AMP + Palmitoyl-CoA + Diphosphate (R01280, EC 6.2.1.3). Catalysed by long-chain-fatty-acid---CoA ligase: QIA23_01200, QIA23_03485.
  D-Ribose 5-phosphate <=> 5-Phospho-alpha-D-ribose 1-diphosphate. ATP + D-Ribose 5-phosphate <=> AMP + 5-Phospho-alpha-D-ribose 1-diphosphate (R01049, EC 2.7.6.1). Catalysed by ribose-phosphate pyrophosphokinase: QIA23_03235.
  CoA <=> Acyl-carrier protein. CoA + Apo-[acyl-carrier protein] <=> Adenosine 3',5'-bisphosphate + Acyl-carrier protein (R01625, EC 2.7.8.7). Catalysed by holo-[acyl-carrier protein] synthase: QIA23_00575.
  Propanoyl-CoA <=> Propanoyl phosphate. Propanoyl-CoA + Orthophosphate <=> Propanoyl phosphate + CoA (R00921, EC 2.3.1.8). Catalysed by phosphate acetyltransferase: pta.
  L-Glutamate <=> D-Glutamate (R00260, EC 5.1.1.3). Catalysed by glutamate racemase: murI (QIA23_01015).
  Pyridoxine <=> Pyridoxine phosphate. ATP + Pyridoxine <=> ADP + Pyridoxine phosphate (R01909, EC 2.7.1.35). Catalysed by pyridoxine kinase: QIA23_04400.
  alpha-D-Ribose 1,2-cyclic phosphate 5-phosphate <=> D-Ribose 1,5-bisphosphate. alpha-D-Ribose 1,2-cyclic phosphate 5-phosphate + H2O <=> D-Ribose 1,5-bisphosphate (R10205, EC 3.1.4.55). Catalysed by phosphoribosyl 1,2-cyclic phosphate phosphodiesterase: QIA23_03170.

The pathway described above: Metabolic pathways - Borreliella lanei
KEGG pathway blan01100
Class: Pathway map
